One subsystem of Model Exported from COBRA Toolbox (emilpaulitz/PCM), a genome-scale metabolic model of an organism or community that the file does not name: 35 reactions and 20 genes.

1. D-Fructose-1,6-bisphosphate 1-phosphohydrolase, EC 3.1.3.11
   H2O, water + Fructose 1,6-bisphosphate -> Orthophosphate + 2 H+, proton + D-Fructose 6-phosphate  (chloroplast)
   Genes: ATAre_6_3G49210

2. D-glyceraldehyde-3-phosphate:NADP+ oxidoreductase (phosphorylating), EC 1.2.1.13
   NADPH + H+, proton + 3-Phospho-D-glyceroyl phosphate -> NADP+ + Orthophosphate + Glyceraldehyde 3-phosphate  (chloroplast)
   Genes: ATAre_6_3G35460

3. D-glyceraldehyde-3-phosphate aldose-ketose-isomerase, EC 5.3.1.1
   Glyceraldehyde 3-phosphate -> glycerone phosphate  (chloroplast)
   Genes: ATAre_6_2G20960

4. D-glyceraldehyde-3-phosphate aldose-ketose-isomerase (reversible), EC 5.3.1.1
   glycerone phosphate -> Glyceraldehyde 3-phosphate  (chloroplast)
   Genes: ATAre_6_2G20960

5. D-Fructose 6-phosphate:D-glyceraldehyde-3-phosphate glycolaldehyde transferase, EC 2.2.1.1
   D-Fructose 6-phosphate + Glyceraldehyde 3-phosphate -> 2 H+, proton + Xylulose 5-phosphate + Erythrose 4-phosphate  (chloroplast)
   Genes: ATAre_6_2G44020

6. D-glyceraldehyde-3-phosphate:NADP+ oxidoreductase (phosphorylating), EC 1.2.1.13
   NADPH + H+, proton + 3-Phospho-D-glyceroyl phosphate -> NADP+ + Orthophosphate + Glyceraldehyde 3-phosphate  (chloroplast)
   Genes: ATAre_6_1G21720 and ATAre_6_1G41650

7. D-Fructose 6-phosphate:D-glyceraldehyde-3-phosphate glycolaldehyde transferase, EC 2.2.1.1
   D-Fructose 6-phosphate + Glyceraldehyde 3-phosphate -> 2 H+, proton + Xylulose 5-phosphate + Erythrose 4-phosphate  (chloroplast)
   Genes: ATAre_6_3G55510

8. D-glyceraldehyde-3-phosphate:NADP+ oxidoreductase (phosphorylating), EC 1.2.1.13
   NADPH + H+, proton + 3-Phospho-D-glyceroyl phosphate -> NADP+ + Orthophosphate + Glyceraldehyde 3-phosphate  (chloroplast)
   Genes: ATAre_6_1G21720 and ATAre_6_3G35460

9. D-fructose-1,6-bisphosphate D-glyceraldehyde-3-phosphate-lyase (glycerone-phosphate-forming) (reversible), EC 4.1.2.13
   4 H+, proton + glycerone phosphate + Glyceraldehyde 3-phosphate -> Fructose 1,6-bisphosphate  (chloroplast)
   Genes: ATAre_6_2G10120

10. D-fructose-1,6-bisphosphate D-glyceraldehyde-3-phosphate-lyase (glycerone-phosphate-forming), EC 4.1.2.13
   Fructose 1,6-bisphosphate -> 4 H+, proton + glycerone phosphate + Glyceraldehyde 3-phosphate  (chloroplast)
   Genes: ATAre_6_2G10120

11. D-glyceraldehyde-3-phosphate:NADP+ oxidoreductase (phosphorylating), EC 1.2.1.13
   NADPH + H+, proton + 3-Phospho-D-glyceroyl phosphate -> NADP+ + Orthophosphate + Glyceraldehyde 3-phosphate  (chloroplast)
   Genes: ATAre_6_1G41650 and ATAre_6_3G35460

12. D-fructose-1,6-bisphosphate D-glyceraldehyde-3-phosphate-lyase (glycerone-phosphate-forming) (reversible), EC 4.1.2.13
   4 H+, proton + glycerone phosphate + Glyceraldehyde 3-phosphate -> Fructose 1,6-bisphosphate  (chloroplast)
   Genes: ATAre_6_2G21130

13. D-fructose-1,6-bisphosphate D-glyceraldehyde-3-phosphate-lyase (glycerone-phosphate-forming), EC 4.1.2.13
   Fructose 1,6-bisphosphate -> 4 H+, proton + glycerone phosphate + Glyceraldehyde 3-phosphate  (chloroplast)
   Genes: ATAre_6_2G21130

14. D-Fructose 6-phosphate:D-glyceraldehyde-3-phosphate glycolaldehyde transferase (reversible), EC 2.2.1.1
   2 H+, proton + Xylulose 5-phosphate + Erythrose 4-phosphate -> D-Fructose 6-phosphate + Glyceraldehyde 3-phosphate  (chloroplast)
   Genes: ATAre_6_2G44020

15. D-fructose-1,6-bisphosphate D-glyceraldehyde-3-phosphate-lyase (glycerone-phosphate-forming) (reversible), EC 4.1.2.13
   4 H+, proton + glycerone phosphate + Glyceraldehyde 3-phosphate -> Fructose 1,6-bisphosphate  (chloroplast)
   Genes: ATAre_6_4G46010

16. D-fructose-1,6-bisphosphate D-glyceraldehyde-3-phosphate-lyase (glycerone-phosphate-forming), EC 4.1.2.13
   Fructose 1,6-bisphosphate -> 4 H+, proton + glycerone phosphate + Glyceraldehyde 3-phosphate  (chloroplast)
   Genes: ATAre_6_4G46010

17. D-Fructose 6-phosphate:D-glyceraldehyde-3-phosphate glycolaldehyde transferase (reversible), EC 2.2.1.1
   2 H+, proton + Xylulose 5-phosphate + Erythrose 4-phosphate -> D-Fructose 6-phosphate + Glyceraldehyde 3-phosphate  (chloroplast)
   Genes: ATAre_6_3G55510

18. sedoheptulose 1,7-bisphosphate D-glyceraldehyde-3-phosphate-lyase (reversible), EC 4.1.2.13
   glycerone phosphate + Erythrose 4-phosphate -> Sedoheptulose 1,7-bisphosphate  (chloroplast)
   Genes: ATAre_6_2G10120

19. sedoheptulose 1,7-bisphosphate D-glyceraldehyde-3-phosphate-lyase, EC 4.1.2.13
   Sedoheptulose 1,7-bisphosphate -> glycerone phosphate + Erythrose 4-phosphate  (chloroplast)
   Genes: ATAre_6_2G10120

20. sedoheptulose 1,7-bisphosphate D-glyceraldehyde-3-phosphate-lyase (reversible), EC 4.1.2.13
   glycerone phosphate + Erythrose 4-phosphate -> Sedoheptulose 1,7-bisphosphate  (chloroplast)
   Genes: ATAre_6_2G21130

21. sedoheptulose 1,7-bisphosphate D-glyceraldehyde-3-phosphate-lyase, EC 4.1.2.13
   Sedoheptulose 1,7-bisphosphate -> glycerone phosphate + Erythrose 4-phosphate  (chloroplast)
   Genes: ATAre_6_2G21130

22. sedoheptulose 1,7-bisphosphate D-glyceraldehyde-3-phosphate-lyase (reversible), EC 4.1.2.13
   glycerone phosphate + Erythrose 4-phosphate -> Sedoheptulose 1,7-bisphosphate  (chloroplast)
   Genes: ATAre_6_4G46010

23. sedoheptulose 1,7-bisphosphate D-glyceraldehyde-3-phosphate-lyase, EC 4.1.2.13
   Sedoheptulose 1,7-bisphosphate -> glycerone phosphate + Erythrose 4-phosphate  (chloroplast)
   Genes: ATAre_6_4G46010

24. Sedoheptulose 1,7-bisphosphate 1-phosphohydrolase, EC 3.1.3.11, 3.1.3.37
   H2O, water + Sedoheptulose 1,7-bisphosphate -> Orthophosphate + Sedoheptulose 7-phosphate  (chloroplast)
   Genes: ATAre_6_3G50930

25. D-Ribulose-5-phosphate 3-epimerase (reversible), EC 5.1.3.1
   Xylulose 5-phosphate -> Ribulose 5-phosphate  (chloroplast)
   Genes: ATAre_6_5G59490

26. D-Ribulose-5-phosphate 3-epimerase, EC 5.1.3.1
   Ribulose 5-phosphate -> Xylulose 5-phosphate  (chloroplast)
   Genes: ATAre_6_5G59490

27. Ru5P kinase, EC 2.7.1.19
   Adenosine 5-triphosphate + Ribulose 5-phosphate -> Adenosine 5-diphosphate + H+, proton + Ribulose 1,5-bisphosphate  (chloroplast)
   Genes: ATAre_6_1G38400

28. ATP:3-phospho-D-glycerate 1-phosphotransferase (reversible), EC 2.7.2.3
   Adenosine 5-diphosphate + 3-Phospho-D-glyceroyl phosphate -> Adenosine 5-triphosphate + 3-Phosphoglycerate  (chloroplast)
   Genes: ATAre_6_1G50190

29. ATP:3-phospho-D-glycerate 1-phosphotransferase, EC 2.7.2.3
   Adenosine 5-triphosphate + 3-Phosphoglycerate -> Adenosine 5-diphosphate + 3-Phospho-D-glyceroyl phosphate  (chloroplast)
   Genes: ATAre_6_1G50190

30. ATP:3-phospho-D-glycerate 1-phosphotransferase (reversible), EC 2.7.2.3
   Adenosine 5-diphosphate + 3-Phospho-D-glyceroyl phosphate -> Adenosine 5-triphosphate + 3-Phosphoglycerate  (chloroplast)
   Genes: ATAre_6_3G21560

31. ATP:3-phospho-D-glycerate 1-phosphotransferase, EC 2.7.2.3
   Adenosine 5-triphosphate + 3-Phosphoglycerate -> Adenosine 5-diphosphate + 3-Phospho-D-glyceroyl phosphate  (chloroplast)
   Genes: ATAre_6_3G21560

32. RuBisCO, EC 4.1.1.39
   H2O, water + Ribulose 1,5-bisphosphate + CO2, carbon dioxide -> 2 H+, proton + 2 3-Phosphoglycerate + rubisco carboxylation/oxygenation constraint  (chloroplast)
   Genes: AtCg00490 and ATAre_6_1G59230

33. RuBisCO, EC 4.1.1.39
   H2O, water + Ribulose 1,5-bisphosphate + CO2, carbon dioxide -> 2 H+, proton + 2 3-Phosphoglycerate + rubisco carboxylation/oxygenation constraint  (chloroplast)
   Genes: AtCg00490 and ATAre_6_5G37670

34. RuBisCO, EC 4.1.1.39
   H2O, water + Ribulose 1,5-bisphosphate + CO2, carbon dioxide -> 2 H+, proton + 2 3-Phosphoglycerate + rubisco carboxylation/oxygenation constraint  (chloroplast)
   Genes: AtCg00490 and ATAre_6_5G37680

35. RuBisCO, EC 4.1.1.39
   H2O, water + Ribulose 1,5-bisphosphate + CO2, carbon dioxide -> 2 H+, proton + 2 3-Phosphoglycerate + rubisco carboxylation/oxygenation constraint  (chloroplast)
   Genes: AtCg00490 and ATAre_6_5G37690

Subsystem: MetaCyc:Calvin-Benson-Bassham cycle